One subsystem of Bacillus subtilis subsp. subtilis str. 168 SEED model (ModelSEED/ProjectNotebooks), a genome-scale metabolic model of Bacillus subtilis subsp. subtilis str. 168: 10 reactions and 8 genes.
The model file names no subsystems; reactions are grouped by the subsystem or pathway that their identifiers have in BiGG, VMH, KEGG or MetaCyc, so a group may be only a fragment of its pathway.

reaction | equation | compartment | EC | gene rule | PMID
a-galactosidase (stachyose) | H2O + Stachyose -> Galactose + Melitose | cytosol | 3.2.1.22 | peg.3033 | -
ATP:D-galactose 1-phosphotransferase | ATP + Galactose -> ADP + D-Galactose 1-phosphate | cytosol | 2.7.1.6 | peg.3825 | -
UTP:alpha-D-hexose-1-phosphate uridylyltransferase | UTP + D-Galactose 1-phosphate <-> PPi + UDP-galactose | cytosol | 2.7.7.10 | peg.3824 | -
UDPglucose 4-epimerase | UDP-glucose <-> UDP-galactose | cytosol | 5.1.3.2 | peg.3891 | -
Raffinose fructohydrolase | H2O + Melitose -> D-Fructose + Melibiose | cytosol | 3.2.1.26 | peg.3809 | -
alpha-D-Glucoside glucohydrolase | H2O + Melibiose -> D-Glucose + Galactose | cytosol | 3.2.1.20 | peg.3033 | -
Galactitol-1-phosphate:NAD oxidoreductase | NAD + Galactitol 1-phosphate <-> NADH + H+ + D-Tagatose 6-phosphate | cytosol | 1.1.1.251 | peg.1234 | -
ATP:D-tagatose-6-phosphate 1-phosphotransferase | ATP + D-Tagatose 6-phosphate -> ADP + D-Tagatose 1,6-biphosphate | cytosol | 2.7.1.11 | peg.2922 | -
D-Tagatose 1,6-bisphosphate triosephosphate lyase | D-Tagatose 1,6-biphosphate <-> Glycerone-phosphate + Glyceraldehyde3-phosphate | cytosol | 4.1.2.40 | unknown gene | -
alpha-D-Glucoside glucohydrolase | H2O + Sucrose -> D-Glucose + D-Fructose | cytosol | 3.2.1.20 | peg.3462 | -

Genes: peg.3825, peg.3033, peg.3824, peg.1234, peg.3809, peg.2922, peg.3462, peg.3891

Subsystem: Galactose metabolism